phytate degradation I in Turicimonas muris
Subsystem of YL45 (AGStecher/OMM12-Resource), a genome-scale metabolic model of Turicimonas muris. It holds 9 reactions and 2 genes.

reaction | equation | compartment | EC | gene rule | PMID
rxn00881_c0: 1D-myo-Inositol 1-phosphate phosphohydrolase | H2O + Inositol 1-phosphate → Phosphate + L-Inositol | cytosol | 3.1.3.25 | QQQ96700_1 | -
rxn00882_c0: 1D-myo-Inositol 4-phosphate phosphohydrolase | H2O + Inositol 4-phosphate → Phosphate + L-Inositol | cytosol | 3.1.3.25 | QQQ96700_1 | -
rxn00883_c0: 1D-myo-Inositol 3-phosphate phosphohydrolase | H2O + Inositol 3-phosphate → Phosphate + L-Inositol | cytosol | 3.1.3.25 | QQQ96700_1 | -
rxn02418_c0: myo-inositol-hexakisphosphate 4-phosphohydrolase | H2O + Phytate → Phosphate + H+ + Inositol 1,2,3,5,6-pentakisphosphate | cytosol | 3.1.3.62, 3.1.3.26 | QQQ97577_1 | -
rxn07243_c0: myo-inositol-phosphate phosphohydrolase | H2O + myo-Inositol phosphate → Phosphate + L-Inositol | cytosol | 3.1.3.25 | QQQ96700_1 | -
rxn21253_c0: RXN-10953 | H2O + L-myo-Inositol 5-phosphate → Phosphate + H+ + L-Inositol | cytosol | 3.1.3.25 | QQQ96700_1 | -
rxn21254_c0: RXN-10949 | H2O + (1R,2R,3R,4R,5R,6S)-2,3,4,5,6-pentahydroxycyclohexyl phosphate → Phosphate + L-Inositol | cytosol | 3.1.3.25 | QQQ96700_1 | -
rxn33653_c0: myo-inositol-hexakisphosphate 4-phosphohydrolase | H2O + Phytate → Phosphate + 6 H+ + (1R,2R,3S,4R,5S,6S)-6-hydroxycyclohexane-1,2,3,4,5-pentayl pentakis(phosphate) | cytosol | 3.1.3.62, 3.1.3.26 | QQQ97577_1 | -
rxn33927_c0: myo-Inositol Synthesis | H2O + D-glucose-6-phosphate → Phosphate + L-Inositol | cytosol | 3.1.3.25 | QQQ96700_1 | -

Genes: QQQ96700_1, QQQ97577_1